Nicotinate and nicotinamide metabolism in Moorella thermoacetica (strain ATCC 39073)
Subsystem of Path2Models BMID000000141240, a genome-scale metabolic model of Moorella thermoacetica (strain ATCC 39073). It holds 14 reactions and 12 genes.
The model assigns no subsystems; reactions are grouped by the KEGG pathway of their KEGG reaction, so a group may be only a fragment of its pathway. Arrows are two-way because the pipeline did not curate directions.

1. Nicotinate D-ribonucleotide:diphosphate phosphoribosyltransferase (MNXR55749_i), EC 2.4.2.11
   H(+) + nicotinate + 5-phosphoribosyl diphosphate <=> diphosphate(3-) + nicotinate beta-D-ribonucleotide  (intracellular)
   Genes: Moth_1836 or MetaCyc_GH0A_1905_MONOMER
   KEGG R01724

2. Nicotinate-nucleotide:pyrophosphate phosphoribosyltransferase (carboxylating) (MNXR55770_i), EC 2.4.2.19
   2 H(+) + 5-phosphoribosyl diphosphate + quinolinate(2-) <=> diphosphate(3-) + CO(2) + nicotinate beta-D-ribonucleotide  (intracellular)
   Genes: Moth_1779 or MetaCyc_GH0A_1841_MONOMER
   KEGG R03348

3. Nicotinate D-ribonucleotide phosphohydrolase (MNXR3870_i), EC 3.1.3.5
   nicotinate beta-D-ribonucleotide + H2O <=> beta-D-ribosylnicotinate + phosphate  (intracellular)
   Genes: Moth_1144
   KEGG R03346

4. ATP:nicotinamide-nucleotide adenylyltransferase (MNXR3836_i), EC 2.7.7.1, 2.7.7.18
   H(+) + nicotinate beta-D-ribonucleotide + ATP <=> diphosphate(3-) + deamido-NAD(2-)  (intracellular)
   Genes: Moth_0564 or MetaCyc_GH0A_596_MONOMER
   KEGG R03005

5. Deamido-NAD+:L-glutamine amido-ligase (AMP-forming) (MNXR33034_i), EC 6.3.1.5, 6.3.5.1
   H2O + ATP + deamido-NAD(2-) + L-glutamine zwitterion <=> H(+) + diphosphate(3-) + AMP + NAD(+) + L-glutamate  (intracellular)
   Genes: Moth_0553 or MetaCyc_GH0A_585_MONOMER
   KEGG R00257

6. ATP:nicotinamide-nucleotide adenylyltransferase (MNXR3827_i), EC 2.7.7.1, 2.7.7.18
   H(+) + ATP + beta-nicotinamide D-ribonucleotide <=> diphosphate(3-) + NAD(+)  (intracellular)
   Genes: Moth_0564
   KEGG R00137

7. ATP:NAD+ 2'-phosphotransferase (MNXR3759_i), EC 2.7.1.23
   H(+) + NADP(+) + ADP <=> ATP + NAD(+)  (intracellular)
   Genes: Moth_1509 or MetaCyc_GH0A_1567_MONOMER
   KEGG R00104

8. deamido-NAD+:ammonia ligase (AMP-forming) (MNXR3769_i), EC 6.3.1.5, 6.3.5.1
   H(+) + diphosphate(3-) + AMP + NAD(+) <=> NH4(+) + ATP + deamido-NAD(2-)  (intracellular)
   Genes: Moth_0553 or MetaCyc_GH0A_585_MONOMER
   KEGG R00189

9. NADPH:NAD+ oxidoreductase (MNXR3771_i), EC 1.6.1.1, 1.6.1.2
   NADPH + NAD(+) <=> NADH(2-) + NADP(+)  (intracellular)
   Genes: Moth_1509
   KEGG R00112

10. NADP+ 2'-phosphohydrolase (MNXR3767_i), EC 3.1.3.-
   H2O + NADP(+) <=> NAD(+) + phosphate  (intracellular)
   KEGG R00118

11. NAD+ phosphohydrolase (MNXR3745_i), EC 3.6.1.22, 3.6.1.9, 6.5.1.2
   H2O + NAD(+) <=> 2 H(+) + AMP + beta-nicotinamide D-ribonucleotide  (intracellular)
   KEGG R00103

12. Nicotinamide ribonucleotide phosphohydrolase (MNXR15016_i), EC 3.1.3.5
   H2O + beta-nicotinamide D-ribonucleotide <=> beta-nicotinamide D-riboside + phosphate  (intracellular)
   Genes: Moth_1144 or MetaCyc_GH0A_1188_MONOMER
   KEGG R02323

13. L-aspartate:oxygen oxidoreductase (MNXR55085_i), EC 1.4.3.16
   H(+) + hydrogen peroxide + Iminoaspartate <=> dioxygen + L-aspartate(1-)  (intracellular)
   KEGG R00481

14. glycerone phosphate:iminosuccinate alkyltransferase (cyclizing) (MNXR55871_i), EC 2.5.1.72
   Iminoaspartate + glycerone phosphate <=> 2 H2O + quinolinate(2-) + phosphate  (intracellular)
   KEGG R04292

Genes: Moth_1779, MetaCyc_GH0A_1841_MONOMER, Moth_1144, Moth_0564, MetaCyc_GH0A_596_MONOMER, Moth_0553, MetaCyc_GH0A_585_MONOMER, Moth_1836, MetaCyc_GH0A_1905_MONOMER, MetaCyc_GH0A_1188_MONOMER, Moth_1509, MetaCyc_GH0A_1567_MONOMER